Toluene degradation in Lactobacillus reuteri (strain ATCC 55730 / SD2112)
Subsystem of Path2Models BMID000000141561, a genome-scale metabolic model of Lactobacillus reuteri (strain ATCC 55730 / SD2112). It holds 1 reaction and 2 genes.
The model assigns no subsystems; reactions are grouped by the KEGG pathway of their KEGG reaction, so a group may be only a fragment of its pathway. Arrows are two-way because the pipeline did not curate directions.

- H(+) + NADH(2-) + benzaldehyde <=> benzyl alcohol + NAD(+) in the intracellular. Aromatic alcohol:NAD+ oxidoreductase (EC 1.1.1.1, 1.1.1.245, 1.1.1.90), encoded by HMPREF0538_20722 or MetaCyc_GH1M_765_MONOMER.

Genes: HMPREF0538_20722, MetaCyc_GH1M_765_MONOMER